A KEGG organism pathway
Organism: Bacillus anthracis Vollum (Prokaryotes > Bacteria > Bacilli > Bacillus)
Projected from a reference pathway through KEGG orthologs, so not all of it need apply to this organism.

Genes:
* DJ46_2386: exonuclease, DNA polymerase III, epsilon subunit family domain protein [K02342; EC 2.7.7.7]
* dnaE (DJ46_3515): DNA polymerase III, alpha subunit [K02337; EC 2.7.7.7]
* polC (DJ46_2657): DNA polymerase III, alpha subunit, Gram-positive type [K03763; EC 2.7.7.7]
* dnaX (DJ46_4411): DNA polymerase III, subunit gamma and tau [K02343; EC 2.7.7.7]
* holB (DJ46_4423): DNA polymerase III, delta' subunit [K02341; EC 2.7.7.7]
* holA (DJ46_3228): DNA polymerase III, delta subunit [K02340; EC 2.7.7.7]
* dnaN (DJ46_1463): DNA polymerase III, beta subunit [K02338; EC 2.7.7.7]
* dnaN (DJ46_4390): DNA polymerase III, beta subunit [K02338; EC 2.7.7.7]
* dnaB (DJ46_4368): replicative DNA helicase [K02314; EC 5.6.2.3]
* dnaB (DJ46_5398): replicative DNA helicase [K02314; EC 5.6.2.3]
* dnaG (DJ46_3200): DNA primase [K02316; EC 2.7.7.101]
* ssb (DJ46_965): single-stranded DNA-binding protein ssb [K03111]
* ssb (DJ46_4373): single-stranded DNA-binding protein ssb [K03111]
* rnhA (DJ46_442): 14.7 kDa ribonuclease H-like protein [K03469; EC 3.1.26.4]
* DJ46_445: RNase H family protein [K03469; EC 3.1.26.4]
* rnhB (DJ46_2676): ribonuclease HII [K03470; EC 3.1.26.4]
* rnhC (DJ46_3466): ribonuclease HIII [K03471; EC 3.1.26.4]
* polA (DJ46_3498): DNA polymerase I [K02335; EC 2.7.7.7]
* ligA (DJ46_4742): DNA ligase, NAD-dependent [K01972; EC 6.5.1.2]

The pathway described above: DNA replication - Bacillus anthracis Vollum
KEGG pathway banv03030
Class: Genetic Information Processing > Replication and repair
